One subsystem of C_comes_ATCC27758 (cumbof/muODE), a genome-scale metabolic model of an organism or community that the file does not name: 3 reactions and 3 genes.

reaction | equation | compartment | EC | gene rule | PMID
Acetyl-CoA carbon-dioxide ligase | Acetyl-CoA + carboxybiotin → Malonyl-CoA + BIOT | cytosol | 2.1.3.15 | NZ_DS499546_1_48 and NZ_DS499546_1_49 | -
biotin-carboxyl-carrier-protein:carbon-dioxide ligase (ADP-forming) | ATP + H2CO3 + Holo-[carboxylase] → H+ + ADP + Phosphate + Carboxybiotin-carboxyl-carrier protein | cytosol | 6.3.4.14 | NZ_DS499546_1_47 | -
Acetyl-CoA:carbon-dioxide ligase (ADP-forming) | Acetyl-CoA + Carboxybiotin-carboxyl-carrier protein → Malonyl-CoA + Holo-[carboxylase] | cytosol | 2.1.3.15 | NZ_DS499546_1_48 and NZ_DS499546_1_49 | -

Subsystem: glyoxylate assimilation